ATP-driven transport in an organism or community that the file does not name
Subsystem of (+DemandPHBrxns)_Model (EnuhBlaise/Halomonas-elongata-Genome-Scale-Model), a genome-scale metabolic model of an organism or community that the file does not name. It holds 3 reactions and 12 genes.
The model file names no subsystems; reactions are grouped by the subsystem or pathway that their identifiers have in BiGG, VMH, KEGG or MetaCyc, so a group may be only a fragment of its pathway.

1. L-arginine transport via ABC system (ARGabc), EC 3.6.3.21
   ATP [cytosol] + H2O [cytosol] + L-Arginine [extracellular space] → ADP [cytosol] + L-Arginine [cytosol] + H+ [cytosol] + Phosphate [cytosol]
   Genes: (fig_6666666_879901_peg_1493 and fig_6666666_879901_peg_1494) or (fig_6666666_879901_peg_12 and fig_6666666_879901_peg_1482 and fig_6666666_879901_peg_1832) or (fig_6666666_879901_peg_1216 and fig_6666666_879901_peg_1217 and fig_6666666_879901_peg_1482)

2. L-lysine transport via ABC system (LYSabc), EC 3.6.3.21
   ATP [cytosol] + H2O [cytosol] + L-Lysine [extracellular space] → ADP [cytosol] + H+ [cytosol] + L-Lysine [cytosol] + Phosphate [cytosol]
   Genes: fig_6666666_879901_peg_1216 and fig_6666666_879901_peg_1217 and fig_6666666_879901_peg_1482

3. L-threonine transport via ABC system (THRabc)
   ATP [cytosol] + H2O [cytosol] + L-Threonine [extracellular space] → ADP [cytosol] + H+ [cytosol] + Phosphate [cytosol] + L-Threonine [cytosol]
   Genes: fig_6666666_879901_peg_425 or (fig_6666666_879901_peg_422 and fig_6666666_879901_peg_423 and fig_6666666_879901_peg_424 and fig_6666666_879901_peg_425 and fig_6666666_879901_peg_806)

Genes: fig_6666666_879901_peg_1493, fig_6666666_879901_peg_1494, fig_6666666_879901_peg_12, fig_6666666_879901_peg_1482, fig_6666666_879901_peg_1832, fig_6666666_879901_peg_1216, fig_6666666_879901_peg_1217, fig_6666666_879901_peg_425, fig_6666666_879901_peg_422, fig_6666666_879901_peg_423, fig_6666666_879901_peg_424, fig_6666666_879901_peg_806